phytyl diphosphate biosynthesis in an organism or community that the file does not name
Subsystem of Ectocarpus_Saccharina_orthofinder (natJimenez/eukaryo_methods), a genome-scale metabolic model of an organism or community that the file does not name. It holds 3 reactions and 1 gene.

1. tetrahydrogeranylgeranyl diphosphate reductase
   NADP+ + phytyl diphosphate <=> tetrahydrogeranylgeranyl diphosphate + NADPH + H+  (cytosol)
   Genes: CBJ30916.1

2. dihydrogeranylgeranyl diphosphate reductase
   tetrahydrogeranylgeranyl diphosphate + NADP+ <=> dihydrogeranylgeranyl diphosphate + NADPH + H+  (cytosol)
   Genes: CBJ30916.1

3. geranylgeranyl diphosphate reductase
   dihydrogeranylgeranyl diphosphate + NADP+ <=> NADPH + H+ + geranylgeranyl diphosphate  (cytosol)
   Genes: CBJ30916.1